purine nucleobases degradation II (anaerobic) in [Clostridium] innocuum
Subsystem of Clostridium_innocuum_HFG2 (aitorres2/Analysis-of-Metabolic-Interactions-in-a-Synthetic-Consortium-Including-Butyrogenic-Gut-Microbes), a genome-scale metabolic model of [Clostridium] innocuum. It holds 12 reactions and 11 genes.

1. acetyl-CoA:phosphate acetyltransferase (rxn00173_c0), EC 2.3.1.8
   Phosphate + Acetyl-CoA <=> CoA + Acetylphosphate  (cytosol)
   Genes: contig_49_24209_23253 or contig_5_68079_67129 or contig_53_257834_258751

2. ATP:acetate phosphotransferase (rxn00225_c0), EC 2.7.2.15, 2.7.2.1
   ATP + Acetate <=> ADP + Acetylphosphate  (cytosol)
   Genes: contig_3_17228_18412

3. 5,10-methylenetetrahydrofolate:NADP+ oxidoreductase (rxn00907_c0), EC 1.5.1.5
   NADP + 5-10-Methylenetetrahydrofolate <=> NADPH + 5-10-Methenyltetrahydrofolate  (cytosol)
   Genes: contig_21_21556_22383

4. 5,10-Methenyltetrahydrofolate 5-hydrolase(decyclizing) (rxn01211_c0), EC 3.5.4.9
   H2O + 5-10-Methenyltetrahydrofolate <=> H+ + 10-Formyltetrahydrofolate  (cytosol)
   Genes: contig_21_21556_22383

5. hypoxanthine:NAD+ oxidoreductase (rxn01297_c0), EC 1.17.1.4, 1.1.1.204
   H2O + NAD + HYXN <=> H+ + NADH + XAN  (cytosol)
   Genes: contig_19_16898_14646

6. xanthine:NAD+ oxidoreductase (rxn01522_c0), EC 1.17.1.4, 1.1.1.204
   H2O + NAD + XAN <=> H+ + NADH + Urate  (cytosol)
   Genes: contig_19_16898_14646

7. pyruvate ferredoxin oxidoreductase (rxn05938_c0), EC 1.2.7.1
   H+ + CO2 + Acetyl-CoA + 2 Reducedferredoxin <=> Pyruvate + CoA + 2 Oxidizedferredoxin  (cytosol)
   Genes: contig_9_193932_190459

8. L-serine ammonia-lyase (rxn00165_c0), EC 4.3.1.17, 4.2.1.13
   L-Serine => Pyruvate + NH3  (cytosol)
   Genes: contig_3_9763_10944 or contig_36_22965_22039 or contig_9_121478_120558

9. L-Serine hydro-lyase (deaminating) (rxn00426_c0), EC 4.3.1.17, 4.2.1.13
   L-Serine <=> H2O + Dehydroalanine  (cytosol)
   Genes: contig_3_9763_10944 or contig_36_22965_22039 or contig_9_121478_120558

10. 2-Aminoacrylate aminohydrolase (rxn14245_c0), EC 4.3.1.17, 4.2.1.13
   H2O + Dehydroalanine => Pyruvate + NH3  (cytosol)
   Genes: contig_3_9763_10944 or contig_36_22965_22039 or contig_9_121478_120558

11. 5,10-Methylenetetrahydrofolate:glycine hydroxymethyltransferase (rxn00692_c0), EC 2.1.2.1
   H2O + Glycine + 5-10-Methylenetetrahydrofolate <=> L-Serine + Tetrahydrofolate  (cytosol)
   Genes: contig_35_12662_11454

12. 5,10-methylenetetrahydromethanopterin:glycine hydroxymethyltransferase (rxn15964_c0), EC 2.1.2.1
   L-Serine + H4MPT => H2O + Glycine + 5,10-Methylenetetrahydromethanopterin  (cytosol)
   Genes: contig_35_12662_11454 Closed in the default model.